Citric Acid Cycle in Mycobacterium houstonense type strain ATCC 49403
Subsystem of EMBL GEMs Mycobacterium houstonense type strain ATCC 49403, a genome-scale metabolic model of Mycobacterium houstonense type strain ATCC 49403. It holds 15 reactions and 23 genes.
The model file names no subsystems; reactions are grouped by the subsystem or pathway that their identifiers have in BiGG, VMH, KEGG or MetaCyc, so a group may be only a fragment of its pathway.

- Flavin adenine dinucleotide reduced + Fumarate → Flavin adenine dinucleotide oxidized + Succinate in the cytosol. FRD (EC 1.3.5.1), encoded by WP_066899414.1 and WP_066899416.1 and WP_066899417.1 and WP_096866914.1.
- ATP + Coenzyme A + Succinate ⇌ ADP + Phosphate + Succinyl-CoA in the cytosol. Succinyl-CoA synthetase (ADP-forming) (EC 6.2.1.5), encoded by WP_066899211.1 and WP_066899213.1.
- 2-Demethylmenaquinol 8 + Fumarate → 2-Demethylmenaquinone 8 + Succinate in the cytosol. Fumarate reductase (EC 1.3.99.1), encoded by (WP_036388842.1 and WP_066900567.1 and WP_066903765.1 and WP_074133248.1) or (WP_036388842.1 and WP_066900707.1 and WP_066903765.1 and WP_074133248.1) or (WP_036388842.1 and WP_066903765.1 and WP_066903767.1 and WP_074133248.1).
- Fumarate + H2O ⇌ L-Malate in the cytosol. Fumarase (EC 4.2.1.2), encoded by WP_066898913.1.
- L-Malate + Nicotinamide adenine dinucleotide ⇌ H+ + Nicotinamide adenine dinucleotide - reduced + Oxaloacetate in the cytosol. Malate dehydrogenase (EC 1.1.1.37), encoded by WP_066903554.1.
- Acetyl-CoA + H2O + Oxaloacetate → Citrate + Coenzyme A + H+ in the cytosol. Citrate synthase (EC 2.3.3.3), encoded by WP_066898403.1 or WP_066899502.1 or WP_074133084.1.
- Citrate ⇌ Isocitrate in the cytosol. Aconitase (EC 4.2.1.3), encoded by WP_066897234.1.
- Cis-Aconitate + H2O ⇌ Isocitrate in the cytosol. Aconitase (half-reaction B, Isocitrate hydro-lyase) (EC 4.2.1.3), encoded by WP_066898190.1.
- Isocitrate + Nicotinamide adenine dinucleotide phosphate ⇌ 2-Oxoglutarate + CO2 + Nicotinamide adenine dinucleotide phosphate - reduced in the cytosol. Isocitrate dehydrogenase (NADP) (EC 1.1.1.42), encoded by WP_066903816.1.
- Citrate ⇌ Cis-Aconitate + H2O in the cytosol. Aconitase (half-reaction A, Citrate hydro-lyase) (EC 4.2.1.3), encoded by WP_066898190.1.
- Citrate → Acetate + Oxaloacetate in the cytosol. Citrate lyase (EC 4.1.3.6), encoded by WP_066898430.1.
- L-Malate + Ubiquinone-8 → Oxaloacetate + Ubiquinol-8 in the cytosol. Malate dehydrogenase (ubiquinone 8 as acceptor), encoded by WP_066896438.1.
- L-Malate + Menaquinone 8 → Menaquinol 8 + Oxaloacetate in the cytosol. Malate dehydrogenase (menaquinone 8 as acceptor), encoded by WP_066896438.1.
- Fumarate + Menaquinol 8 → Menaquinone 8 + Succinate in the cytosol. Fumarate reductase, encoded by (WP_036388842.1 and WP_066900567.1 and WP_066903765.1 and WP_074133248.1) or (WP_036388842.1 and WP_066900707.1 and WP_066903765.1 and WP_074133248.1) or (WP_036388842.1 and WP_066903765.1 and WP_066903767.1 and WP_074133248.1).
- Flavin adenine dinucleotide reduced + Fumarate → Flavin adenine dinucleotide oxidized + Succinate in the cytosol. Succinate dehydrogenase (EC 1.3.5.1), encoded by WP_066903838.1 or (WP_036388842.1 and WP_066900567.1 and WP_066903765.1 and WP_074133248.1) or (WP_036388842.1 and WP_066900707.1 and WP_066903765.1 and WP_074133248.1) or (WP_036388842.1 and WP_066903765.1 and WP_066903767.1 and WP_074133248.1).